Vitamin B6 metabolism in Ruminococcus sp. CAG:563 (metagenomic species pangenome msp_0708)
Subsystem of Gut microbiome atlas model msp_0708, a genome-scale metabolic model of Ruminococcus sp. CAG:563 (metagenomic species pangenome msp_0708). It holds 6 reactions.
The model file names no subsystems; reactions are grouped by the subsystem or pathway that their identifiers have in BiGG, VMH, KEGG or MetaCyc, so a group may be only a fragment of its pathway.

- ATP + Pyridoxal => ADP + Pyridoxal phosphate in the cytosol. ATP:pyridoxal 5'-phosphotransferase (EC 2.7.1.35), no gene assigned.
- ATP + Pyridoxol => ADP + Pyridoxine phosphate in the cytosol. ATP:pyridoxal 5'-phosphotransferase (EC 2.7.1.35), no gene assigned.
- ATP + PM => ADP + Pyridoxamine phosphate in the cytosol. ATP:pyridoxal 5'-phosphotransferase (EC 2.7.1.35), no gene assigned.
- NAD + 4-Phosphoerythronate <=> NADH + H+ + 2-Oxo-3-hydroxy-4-phosphobutanoate in the cytosol. 4-phospho-D-erythronate:NAD+ 2-oxidoreductase (EC 1.1.1.290), no gene assigned.
- 2-Oxoglutarate + 4-(Phosphonooxy)-threonine <=> L-Glutamate + 2-Oxo-3-hydroxy-4-phosphobutanoate in the cytosol. O-Phospho-4-hydroxy-L-threonine:2-oxoglutarate aminotransferase (EC 2.6.1.52), no gene assigned.
- H2O + 4-(Phosphonooxy)-threonine => Phosphate + H+ + 4-Hydroxy-L-threonine in the cytosol. O-Phospho-4-hydroxy-L-threonine phospho-lyase (adding water) (EC 4.2.3.1), no gene assigned.